AGORA 1.03 Clostridium sticklandii DSM 519: Vitamin B2 metabolism
Organism: Clostridium sticklandii DSM 519
14 reactions and 14 genes.

- D-ribulose 5-phosphate(2-) -> 3,4-dihydroxy-2-butanone 4-phosphate + Formate + H+ in the cytosol. 3,4-Dihydroxy-2-butanone-4-phosphate synthase (EC 4.1.99.12), encoded by 499177.3.peg.409.
- 4-(1-D-Ribitylamino)-5-aminouracil + 3,4-dihydroxy-2-butanone 4-phosphate -> 6,7-Dimethyl-8-(1-D-ribityl)lumazine + 2 H2O + phosphate in the cytosol. riboflavin synthase (EC 2.5.1.78, 2.5.1.9), encoded by 499177.3.peg.410.
- 2 6,7-Dimethyl-8-(1-D-ribityl)lumazine -> 4-(1-D-Ribitylamino)-5-aminouracil + Riboflavin in the cytosol. riboflavin synthase (EC 2.5.1.9), encoded by 499177.3.peg.408.
- H+ + NADH + Riboflavin -> NAD+ + Reduced riboflavin in the cytosol. flavin reductase (NAD) (EC 1.5.1.36, 1.5.1.41), encoded by g.1828.peg.2382.
- ATP + Riboflavin -> ADP + FMN + H+ in the cytosol. Riboflavin Kinase (EC 2.7.1.26), encoded by 499177.3.peg.1674.
- ATP + FMN + H+ -> FAD + Diphosphate in the cytosol. FMN Adenylyltransferase (EC 2.7.7.2), encoded by 499177.3.peg.1674.
- 4 Fe2+ + 4 H+ + O2 -> 4 Fe3+ + 2 H2O in the cytosol. Ferroxidase (EC 1.16.3.1), encoded by g.1828.peg.323.
- GTP + 3 H2O -> 2,5-Diamino-6-hydroxy-4-(5-phosphoribosylamino)-pyrimidine + Formate + 2 H+ + Diphosphate in the cytosol. GTP cyclohydrolase II, encoded by g.1828.peg.1391.
- 2,5-Diamino-6-hydroxy-4-(5-phosphoribosylamino)-pyrimidine + H2O + H+ -> 5-Amino-6-(5-phosphoribosylamino)uracil + Ammonium in the cytosol. diaminohydroxyphosphoribosylaminopyrimidine deaminase, encoded by (g.1828.peg.1232 and g.1828.peg.1232) or g.1828.peg.2494.
- 5-Amino-6-(5-phosphoribosylamino)uracil + H+ + NADPH -> 5-Amino-6-(5-phosphoribitylamino)uracil + NADP+ in the cytosol. 5-amino-6-(5-phosphoribosylamino)uracil reductase (EC 1.1.1.193), encoded by 499177.3.peg.407.
- GTP + 3 H2O -> 2,5-Diamino-6-(ribosylamino)-4-(3H)-pyrimidinone 5-phosphate + Formate + 2 H+ + Diphosphate in the cytosol. GTP cyclohydrolase II (25drapp) (EC 3.5.4.25), encoded by 499177.3.peg.409.
- 2,5-Diamino-6-(ribosylamino)-4-(3H)-pyrimidinone 5-phosphate + H2O + H+ -> 5-Amino-6-(5-phosphoribosylamino)uracil + Ammonium in the cytosol. diaminohydroxyphosphoribosylaminopryrimidine deaminase (25drapp) (EC 3.5.4.26), encoded by 499177.3.peg.407.
- ATP + GTP -> AMP + Guanosine 3-diphosphate 5-triphosphate + H+ in the cytosol. GTP diphosphokinase (EC 2.7.6.5), encoded by g.1828.peg.134 or (g.1828.peg.2259 or g.1828.peg.2017).
- H2O + NMN -> phosphate + N-Ribosylnicotinamide in the cytosol. 5-Nucleotidase (dTMP) (EC 3.1.3.35, 3.1.3.5, 3.1.3.89), encoded by g.1828.peg.1552.